NAD METABOLISM in an organism or community that the file does not name
Subsystem of iCHO_K1_used (KontoravdiLab/Bilevel-strain-design), a genome-scale metabolic model of an organism or community that the file does not name. It holds 13 reactions and 12 genes.

1. Deamino-NAD+ nucleotidohydrolase Nicotinate and nicotinamide metabolism EC:3.6.1.9, EC 3.6.1.22
   H2O + Deamino-NAD+ -> 2 proton + AMP(2-) + Nicotinate D-ribonucleotide  (cytosol)
   Genes: (100750518) or (100751104)

2. nicotinate phosphoribosyltransferase
   H2O + ATP(4-) + 5-Phospho-alpha-D-ribose 1-diphosphate + Nicotinate; 3-pyridinecarboxylate <-> ADP(3-) + hydrogenphosphate + Diphosphate(3-) + Nicotinate D-ribonucleotide  (cytosol)
   Genes: 100756372

3. ribosylnicotinamide kinase, EC 2.7.1.22
   ATP(4-) + N-Ribosylnicotinamide -> proton + ADP(3-) + NMN(-)  (cytosol)
   Genes: (100751894) or (100773335)

4. Nicotinamide-D-ribonucleotide amidohydrolase Nicotinate and nicotinamide metabolism EC:3.5.1.42
   H2O + NMN(-) -> Ammonium + Nicotinate D-ribonucleotide  (cytosol)

5. NAD(P) transhydrogenase, EC 1.6.1.2, 1.6.1.5
   proton [cytosol] + NADH(2-) [mitochondrion] + NADP(-3) [mitochondrion] -> proton [mitochondrion] + NADPH(-4) [mitochondrion] + NAD(1-) [mitochondrion]
   Genes: (100764271) or (100766566)

6. NAD synthase (glutamine-hydrolysing), EC 6.3.5.1
   H2O + ATP(4-) + L-glutamine + Deamino-NAD+ -> NAD(1-) + proton + L-glutamate(1-) + AMP(2-) + Diphosphate(3-)  (cytosol)
   Genes: 100771407

7. NAD diphosphatase, EC 3.6.1.22, 3.6.1.9
   NAD(1-) + H2O -> 2 proton + AMP(2-) + NMN(-)  (cytosol)
   Genes: (100751104) or (100750518)

8. NAD nucleosidase, EC 3.2.2.5, 3.2.2.6, 3.5.1.-
   NAD(1-) + H2O -> proton + ADPribose + Nicotinamide  (cytosol)

9. NMN synthetase, EC 2.4.2.12
   proton + 5-Phospho-alpha-D-ribose 1-diphosphate + Nicotinamide -> Diphosphate(3-) + NMN(-)  (cytosol)
   Genes: 100767492

10. Nicotinamide N-methyltransferase, EC 2.1.1.1
   Nicotinamide + S-Adenosyl-L-methionine -> S-Adenosyl-L-homocysteine + 1-methylnicotinamide  (cytosol)
   Genes: 100767696

11. purine-nucleoside phosphorylase, EC 2.4.2, 2.4.2.1
   hydrogenphosphate + N-Ribosylnicotinamide <-> proton + Nicotinamide + alpha-D-Ribose 1-phosphate  (cytosol)
   Genes: 100757729

12. nicotinamide-nucleotide adenylyltransferase, EC 2.7.7.1, 2.7.7.18
   proton + NMN(-) + ATP(4-) -> Diphosphate(3-) + NAD(1-)  (nucleus)
   Genes: 100771233

13. nicotinate-nucleotide adenylyltransferase, EC 2.7.7.1, 2.7.7.18
   proton + ATP(4-) + Nicotinate D-ribonucleotide -> Diphosphate(3-) + Deamino-NAD+  (nucleus)
   Genes: 100771233

Genes: 100750518, 100751104, 100756372, 100767492, 100751894, 100773335, 100764271, 100766566, 100771407, 100771233, 100767696, 100757729